Cardiolipin Biosynthesis CL(a-13:0/i-18:0/i-20:0/a-25:0) (SMP0047446, PW048352)

Organism: Homo sapiens
Category: Disease

Description
Cardiolipin (CL) is an important component of the inner mitochondrial membrane where it constitutes about 20% of the total lipid composition. It is essential for the optimal function of numerous enzymes that are involved in mitochondrial energy metabolism. (Wikipedia) Cardiolipin biosynthesis occurs mainly in the mitochondria, but there also exists an alternative synthesis route for CDP-diacylglycerol that takes place in the endoplasmic reticulum. This second route may supplement this pathway. All membrane-localized enzymes are coloured dark green in the image. First, dihydroxyacetone phosphate (or glycerone phosphate) from glycolysis is used by the cytosolic enzyme glycerol-3-phosphate dehydrogenase [NAD(+)] to synthesize sn-glycerol 3-phosphate. Second, the mitochondrial outer membrane enzyme glycerol-3-phosphate acyltransferase esterifies an acyl-group to the sn-1 position of sn-glycerol 3-phosphate to form 1-acyl-sn-glycerol 3-phosphate (lysophosphatidic acid or LPA). Third, the enzyme 1-acyl-sn-glycerol-3-phosphate acyltransferase converts LPA into phosphatidic acid (PA or 1,2-diacyl-sn-glycerol 3-phosphate) by esterifying an acyl-group to the sn-2 position of the glycerol backbone. PA is then transferred to the inner mitochondrial membrane to continue cardiolipin synthesis. Fourth, magnesium-dependent phosphatidate cytidylyltransferase catalyzes the conversion of PA into CDP-diacylglycerol. Fifth, CDP-diacylglycerol--glycerol-3-phosphate 3-phosphatidyltransferase synthesizes phosphatidylglycerophosphate (PGP). Sixth, phosphatidylglycerophosphatase and protein-tyrosine phosphatase dephosphorylates PGP to form phosphatidylglycerol (PG). Last, cardiolipin synthase catalyzes the synthesis of cardiolipin by transferring a phosphatidyl group from a second CDP-diacylglycerol to PG. It requires a divalent metal cation cofactor. Newly synthesized cardiolipins undergo remodeling, a process carried out by the enzyme tafazzin. A mutated tafazzin gene disrupts this post-synthetic remodeling and causes Barth syndrome (BTHS), an X-linked human disease (PMID: 16973164). BTHS patients seem to lack acyl specificity and consequently, many potential cardiolipin species can exist (PMID: 16226238).

Reactions and transport
1. NADH + Dihydroxyacetone phosphate + Hydrogen Ion => NAD + Glycerol 3-phosphate; catalyst: Glycerol-3-phosphate dehydrogenase [NAD(+)], cytoplasmic (GPD1)
2. Anteisotridecanoyl-CoA + Glycerol 3-phosphate => Coenzyme A + LPA(a-13:0/0:0); catalyst: Glycerol-3-phosphate acyltransferase 1, mitochondrial (GPAM)
3. Isooctadecanoyl-CoA + LPA(a-13:0/0:0) => Coenzyme A + PA(a-13:0/i-18:0); catalyst: 1-acyl-sn-glycerol-3-phosphate acyltransferase epsilon (AGPAT5)
4. Cytidine triphosphate + PA(a-13:0/i-18:0) => CDP-DG(a-13:0/i-18:0) + Pyrophosphate; catalyst: Phosphatidate cytidylyltransferase 2 (CDS2); EC 2.7.7.41
5. CDP-DG(a-13:0/i-18:0) + Glycerol 3-phosphate => Cytidine monophosphate + PGP(a-13:0/i-18:0); catalyst: CDP-diacylglycerol--glycerol-3-phosphate 3-phosphatidyltransferase, mitochondrial (PGS1); EC 2.7.8.5
6. Water + PGP(a-13:0/i-18:0) => PG(a-13:0/i-18:0) + Phosphate; catalyst: Phosphatidylglycerophosphatase and protein-tyrosine phosphatase 1 (PTPMT1)
7. PG(a-13:0/i-18:0) + CDP-DG(i-20:0/a-25:0) => Cytidine monophosphate + CL(a-13:0/i-18:0/i-20:0/a-25:0); catalyst: Cardiolipin synthase (CRLS1)

Linked pathways
Glycolysis via Dihydroxyacetone phosphate

Proteins
Phosphatidate cytidylyltransferase 2 (CDS2, O95674); Cardiolipin synthase (CRLS1, Q9UJA2); CDP-diacylglycerol--glycerol-3-phosphate 3-phosphatidyltransferase, mitochondrial (PGS1, Q32NB8); Glycerol-3-phosphate acyltransferase 1, mitochondrial (GPAM, Q9HCL2); Glycerol-3-phosphate dehydrogenase [NAD(+)], cytoplasmic (GPD1, P21695); Phosphatidylglycerophosphatase and protein-tyrosine phosphatase 1 (PTPMT1, Q8WUK0); 1-acyl-sn-glycerol-3-phosphate acyltransferase epsilon (AGPAT5, Q9NUQ2)

Metabolites
Anteisotridecanoyl-CoA; CDP-DG(a-13:0/i-18:0); CDP-DG(i-20:0/a-25:0); CL(a-13:0/i-18:0/i-20:0/a-25:0); Coenzyme A; Cytidine monophosphate; Cytidine triphosphate; Dihydroxyacetone phosphate; Glycerol 3-phosphate; Hydrogen Ion; Isooctadecanoyl-CoA; LPA(a-13:0/0:0); NAD; NADH; PA(a-13:0/i-18:0); PG(a-13:0/i-18:0); PGP(a-13:0/i-18:0); Phosphate; Pyrophosphate; Water

References
PMID 16678169, PMID 21173190, PMID 22409430, PMID 18238778, PMID 16460752, PMID 24549054, PMID 7772607, PMID 14702039, PMID 17974005